One subsystem of Results_151006_Anaerobic_0.25_iMM904_NADcorrected_1127_FTHFLm (tlawrence3/Tasmanian-Devil), a genome-scale metabolic model of Saccharomyces cerevisiae S288C: 16 reactions and 14 genes.
The model file names no subsystems; reactions are grouped by the subsystem or pathway that their identifiers have in BiGG, VMH, KEGG or MetaCyc, so a group may be only a fragment of its pathway.

reaction | equation | compartment | EC | gene rule | PMID
3 Methyl 2 oxobutanoate decarboxylase | 3 Methyl 2 oxobutanoate + H → 2_methylpropanal + CO2 | cytosol | 4.1.1.72 | PDC5 [YLR134W] or PDC1 [YLR044C] or (PDC6 [YGR087C] and PDC6 [YGR087C]) | -
Aldehyde dehydrogenase  isobutyl alcohol  NAD | 2_methylpropanal + H + Nicotinamide adenine dinucleotide reduced → isobutyl_alcohol + NAD+ | cytosol | 1.1.1.1 | ADH4 [YGL256W] or ADH5 [YBR145W] or SFA1 [YDL168W] or ADH1 [YOL086C] or ADH2 [YMR303C] | -
Aldehyde dehydrogenase  isobutyl alcohol  NADP | 2_methylpropanal + H + Nicotinamide adenine dinucleotide phosphate reduced → isobutyl_alcohol + NADP+ | cytosol | 1.1.1, 1.1.1.1, 1.1.1.21 | CSG2 [YBR036C] or ADH6 [YMR318C] | -
3 Methyl 2 oxopentanoate decarboxylase | S 3 Methyl 2 oxopentanoate + H → 2_methylbutyraldehyde + CO2 | cytosol | 4.1.1.72 | PDC1 [YLR044C] or THI3 [YDL080C] or PDC5 [YLR134W] or PDC6 [YGR087C] or ARO10 [YDR380W] | -
Aldehyde dehydrogenase  2 methylbutanol  NAD | 2_methylbutyraldehyde + H + Nicotinamide adenine dinucleotide reduced → 2 methyl 1 butanol + NAD+ | cytosol | 1.1.1.1, 1.1.1.2 | ADH5 [YBR145W] or ADH2 [YMR303C] or SFA1 [YDL168W] or ADH4 [YGL256W] or ADH1 [YOL086C] | -
Aldehyde dehydrogenase  2 methylbutanol  NADP | 2_methylbutyraldehyde + H + Nicotinamide adenine dinucleotide phosphate reduced → 2 methyl 1 butanol + NADP+ | cytosol | 1.1.1.2, 1.1.1.21 | YPR1 [YDR368W] or ADH6 [YMR318C] or CSG2 [YBR036C] | -
Aldehyde dehydrogenase  2 methylbutanol  NAD   mitochondrial | 2_methylbutyraldehyde + H + Nicotinamide adenine dinucleotide reduced → 2 methyl 1 butanol + NAD+ | mitochondrion | 1.1.1.1, 1.1.1.2 | ADH3 [YMR083W] | -
Aldehyde dehydrogenase  isobutyl alcohol  NAD   mitochondrial | 2_methylpropanal + H + Nicotinamide adenine dinucleotide reduced → isobutyl_alcohol + NAD+ | mitochondrion | 1.1.1.1 | ADH3 [YMR083W] | -
Aldehyde dehydrogenase  isoamyl alcohol  NAD | 3_Methylbutanal + H + Nicotinamide adenine dinucleotide reduced → Isoamyl_alcohol + NAD+ | cytosol | 1.1.1.1, 1.1.1.265 | SFA1 [YDL168W] or ADH4 [YGL256W] or ADH2 [YMR303C] or ADH1 [YOL086C] or ADH5 [YBR145W] | -
Aldehyde dehydrogenase  isoamyl alcohol  NAD   mitochondrial | 3_Methylbutanal + H + Nicotinamide adenine dinucleotide reduced → Isoamyl_alcohol + NAD+ | mitochondrion | 1.1.1.1, 1.1.1.265 | ADH3 [YMR083W] | -
Aldehyde dehydrogenase  isoamyl alcohol  NADP | 3_Methylbutanal + H + Nicotinamide adenine dinucleotide phosphate reduced → Isoamyl_alcohol + NADP+ | cytosol | 1.1.1.265 | ADH6 [YMR318C] or CSG2 [YBR036C] | -
Aldehyde dehydrogenase  2 phenylethanol  NAD | H + Nicotinamide adenine dinucleotide reduced + Phenylacetaldehyde → 2_phenylethanol + NAD+ | cytosol | 1.1.1.1, 1.1.1.90 | ADH4 [YGL256W] or ADH2 [YMR303C] or SFA1 [YDL168W] or ADH1 [YOL086C] or ADH5 [YBR145W] | -
Aldehyde dehydrogenase  2 phenylethanol  NAD   mitochondrial | H + Nicotinamide adenine dinucleotide reduced + Phenylacetaldehyde → 2_phenylethanol + NAD+ | mitochondrion | 1.1.1.1, 1.1.1.90 | ADH3 [YMR083W] | -
Aldehyde dehydrogenase  2 phenylethanol  NADP | H + Nicotinamide adenine dinucleotide phosphate reduced + Phenylacetaldehyde → 2_phenylethanol + NADP+ | cytosol | 1.1.1, 1.1.1.21 | ADH6 [YMR318C] or CSG2 [YBR036C] | -
Aldehyde dehydrogenase  tryptophol  NAD | H + Indole 3 acetaldehyde + Nicotinamide adenine dinucleotide reduced → Indole 3 ethanol + NAD+ | cytosol | 1.1.1.190 | ADH4 [YGL256W] or SFA1 [YDL168W] or ADH2 [YMR303C] or ADH5 [YBR145W] or ADH1 [YOL086C] | -
Aldehyde dehydrogenase  tryptophol  NAD   mitochondrial | H + Indole 3 acetaldehyde + Nicotinamide adenine dinucleotide reduced → Indole 3 ethanol + NAD+ | mitochondrion | 1.1.1.190 | ADH3 [YMR083W] | -

Genes: PDC5, PDC1, PDC6, THI3, ARO10, ADH5, ADH2, SFA1, ADH4, ADH1, ADH3, YPR1, ADH6, CSG2

Subsystem: Complex Alcohol Metabolism